filtered-Reactions.tbl (DriesClose/Validation-PaRMMoSaHN): pyruvate fermentation to butanoate
Organism: an organism or community that the file does not name
28 reactions and 11 genes.

1. (S)-3-Hydroxybutanoyl-CoA:NAD+ oxidoreductase, EC 1.1.1.35
   NAD + (S)-3-Hydroxybutyryl-CoA <=> H+ + NADH + Acetoacetyl-CoA  (cytosol)
   Genes: NOEMGP_10635
   KEGG R01975; MetaNetX MNXR100541

2. Acetyl-CoA:acetyl-CoA C-acetyltransferase, EC 2.3.1.16, 2.3.1.9
   2 Acetyl-CoA <=> CoA + Acetoacetyl-CoA  (cytosol)
   Genes: NOEMGP_10645 or NOEMGP_14215 or NOEMGP_15040
   KEGG R00238; MetaNetX MNXR95194

3. (S)-3-Hydroxybutanoyl-CoA hydro-lyase, EC 4.2.1.150
   (S)-3-Hydroxybutyryl-CoA <=> H2O + Crotonyl-CoA  (cytosol)
   Genes: NOEMGP_10675 or NOEMGP_14210 or NOEMGP_15035
   KEGG R03026; MetaNetX MNXR97883

4. (3R)-3-Hydroxybutanoyl-CoA hydro-lyase, EC 4.2.1.150
   (R)-3-Hydroxybutanoyl-CoA <=> H2O + Crotonyl-CoA  (cytosol)
   Genes: NOEMGP_10675 or NOEMGP_14210 or NOEMGP_15035
   KEGG R03027; MetaNetX MNXR107898

5. rxn03874, EC 4.2.1.150
   H+ + H2O + Crotonyl-CoA <=> 3-Hydroxybutanoyl-CoA  (cytosol)
   Genes: NOEMGP_10675 or NOEMGP_14210 or NOEMGP_15035
   KEGG R05595; MetaNetX MNXR109706

6. Butyryl-CoA dehydrogenase (Etf complex), EC 1.3.1.109
   2 NADH + Crotonyl-CoA + 2 Oxidizedferredoxin => 2 NAD + Butyryl-CoA + 2 Reducedferredoxin  (cytosol)
   Genes: NOEMGP_09925 or NOEMGP_10620 or NOEMGP_10705

7. butanoyl-CoA:acetyl-CoA C-butanoyltransferase, EC 2.3.1.9, 2.3.1.16
   Acetyl-CoA + Butyryl-CoA <=> CoA + 3-Oxohexanoyl-CoA  (cytosol)
   Genes: NOEMGP_10645 or NOEMGP_14215 or NOEMGP_15040
   KEGG R01177; MetaNetX MNXR95196

8. (S)-Hydroxyhexanoyl-CoA:NAD+ oxidoreductase, EC 1.1.1.35
   NAD + (S)-Hydroxyhexanoyl-CoA <=> H+ + NADH + 3-Oxohexanoyl-CoA  (cytosol)
   Genes: NOEMGP_10635
   KEGG R04748; MetaNetX MNXR100543

9. pyruvate ferredoxin oxidoreductase, EC 1.2.7.1, 1.2.7.2
   CO2 + H+ + Acetyl-CoA + 2 Reducedferredoxin <=> Pyruvate + CoA + 2 Oxidizedferredoxin  (cytosol)
   Genes: NOEMGP_03035

10. PDH2, EC 1.2.7.1, 1.2.7.2
   Pyruvate + 2 H+ + CoA + FMN => CO2 + Acetyl-CoA + FMNH2  (cytosol)
   Genes: NOEMGP_03035

11. 2-oxobutanoate:ferredoxin 2-oxidoreductase (CoA-propionylating), EC 1.2.7.1, 1.2.7.2
   CoA + 2-Oxobutyrate + 2 Oxidizedferredoxin => CO2 + H+ + Propionyl-CoA + 2 Reducedferredoxin  (cytosol)
   Genes: NOEMGP_03035

12. (S)-3-Hydroxyhexadecanoyl-CoA:NAD+ oxidoreductase, EC 1.1.1.35
   NAD + (S)-3-Hydroxyhexadecanoyl-CoA <=> H+ + NADH + 3-Oxopalmitoyl-CoA  (cytosol)
   Genes: NOEMGP_10635
   KEGG R04737; MetaNetX MNXR100548

13. (S)-3-Hydroxydodecanoyl-CoA:NAD+ oxidoreductase, EC 1.1.1.35
   NAD + (S)-3-Hydroxydodecanoyl-CoA <=> H+ + NADH + 3-Oxododecanoyl-CoA  (cytosol)
   Genes: NOEMGP_10635
   KEGG R04741; MetaNetX MNXR100546

14. (S)-Hydroxydecanoyl-CoA:NAD+ oxidoreductase, EC 1.1.1.35
   NAD + (S)-Hydroxydecanoyl-CoA <=> H+ + NADH + 3-Oxodecanoyl-CoA  (cytosol)
   Genes: NOEMGP_10635
   KEGG R04743; MetaNetX MNXR100545

15. (S)-Hydroxyoctanoyl-CoA:NAD+ oxidoreductase, EC 1.1.1.35
   NAD + (S)-Hydroxyoctanoyl-CoA <=> H+ + NADH + 3-Oxooctanoyl-CoA  (cytosol)
   Genes: NOEMGP_10635
   KEGG R04745; MetaNetX MNXR100544

16. 3alpha,7alpha,24-trihydroxy-5beta-cholestanoyl-CoA:NAD+ oxidoreductase, EC 1.1.1.35
   NAD + 3alpha,7alpha,24-Trihydroxy-5beta-cholestanoyl-CoA <=> H+ + NADH + 3alpha,7alpha-Dihydroxy-5beta-24-oxocholestanoyl-CoA  (cytosol)
   Genes: NOEMGP_10635
   KEGG R04810; MetaNetX MNXR109134

17. 3alpha,7alpha,12alpha,24-tetrahydroxy-5beta-cholestanoyl-CoA:NAD+ oxidoreductase, EC 1.1.1.35
   NAD + 3alpha,7alpha,12alpha,24-Tetrahydroxy-5beta-cholestanoyl-CoA <=> H+ + NADH + 3alpha,7alpha,12alpha-Trihydroxy-5beta-24-oxocholestanoyl-CoA  (cytosol)
   Genes: NOEMGP_10635
   KEGG R04812; MetaNetX MNXR109136

18. 3alpha,7alpha,12alpha,24-tetrahydroxy-5beta-cholestanoyl-CoA:NAD+ oxidoreductase, EC 1.1.1.35
   NAD + (24R,25R)-3alpha,7alpha,12alpha,24-Tetrahydroxy-5beta-cholestan-26- oyl-CoA <=> H+ + NADH + 3alpha,7alpha,12alpha-Trihydroxy-5beta-24-oxocholestanoyl-CoA  (cytosol)
   Genes: NOEMGP_10635

19. (3S)-3-Hydroxyacyl-CoA:NAD+ oxidoreductase, EC 1.1.1.35
   NAD + (Hydroxymethylphenyl)succinyl-CoA <=> H+ + NADH + Benzoylsuccinyl-CoA  (cytosol)
   Genes: NOEMGP_10635
   KEGG R05575; MetaNetX MNXR109693

20. (S)-3-hydroxyacyl-CoA:NAD+ oxidoreductase, EC 1.1.1.35
   H+ + NADH + 3-Oxoadipyl-CoA => NAD + (3S)-3-Hydroxyadipyl-CoA  (cytosol)
   Genes: NOEMGP_10635
   KEGG R06941; MetaNetX MNXR100555

21. (3S)-3-Hydroxyacyl-CoA:NAD+ oxidoreductase, EC 1.1.1.35
   NAD + (S)-3-Hydroxyacyl-CoA <=> H+ + NADH + 3-Oxoacyl-CoA  (cytosol)
   Genes: NOEMGP_10635
   KEGG R01778; MetaNetX MNXR100551

22. (S)-3-Hydroxytetradecanoyl-CoA:NAD+ oxidoreductase, EC 1.1.1.35
   H+ + NADH + 3-Oxotetradecanoyl-CoA => NAD + (S)-3-Hydroxytetradecanoyl-CoA  (cytosol)
   Genes: NOEMGP_10635
   KEGG R04739; MetaNetX MNXR100547

23. rxn07680, EC 1.1.1.35
   NAD + 3-Hydroxy-OPC8-CoA <=> H+ + NADH + 3-Oxo-OPC8-CoA  (cytosol)
   Genes: NOEMGP_10635
   KEGG R07890; MetaNetX MNXR111473

24. rxn07684, EC 1.1.1.35
   NAD + 3-Hydroxy-OPC6-CoA <=> H+ + NADH + 3-Oxo-OPC6-CoA  (cytosol)
   Genes: NOEMGP_10635
   KEGG R07894; MetaNetX MNXR111477

25. rxn07688, EC 1.1.1.35
   NAD + 3-Hydroxy-OPC4-CoA <=> H+ + NADH + 3-Oxo-OPC4-CoA  (cytosol)
   Genes: NOEMGP_10635
   KEGG R07898; MetaNetX MNXR111481

26. 3-hydroxy-5-methylhex-4-enoyl-CoA:NAD+ oxidoreductase, EC 1.1.1.35
   NAD + 3-Hydroxy-5-methylhex-4-enoyl-CoA <=> H+ + NADH + 5-Methyl-3-oxo-4-hexenoyl-CoA  (cytosol)
   Genes: NOEMGP_10635
   KEGG R08094; MetaNetX MNXR111673

27. 3-hydroxyacyl-CoA dehydrogenase (3-oxooctadecanoyl-CoA), EC 1.1.1.35
   NAD + (S)-3-Hydroxyoctadecanoyl-CoA => H+ + NADH + 3-Oxostearoyl-CoA  (cytosol)
   Genes: NOEMGP_10635

28. 3-Hydroxy-2-methylpropanoate:NAD+ oxidoreductase, EC 1.1.1.35
   NAD + (2R)-3-hydroxy-2-methylpropanoate <=> H+ + NADH + (2S)-2-methyl-3-oxopropanoate  (cytosol)
   Genes: NOEMGP_10635

Genes: NOEMGP_10645, NOEMGP_14215, NOEMGP_15040, NOEMGP_10635, NOEMGP_10675, NOEMGP_14210, NOEMGP_15035, NOEMGP_03035, NOEMGP_09925, NOEMGP_10620, NOEMGP_10705